AGORA2 Escherichia coli P0299917 2: Peptide metabolism
Organism: Escherichia coli P0299917 2
18 reactions and 8 genes.

1. Hydrolysis of L-alanyl-L-aspartate, EC 3.4.11.23
   L-alanyl-L-aspartate + Water <-> L-alanine + L-aspartate  (cytosol)
   Genes: ECP02999172_RS00830 or ECP02999172_RS24195 or ECP02999172_RS13890 or ECP02999172_RS05765 or ECP02999172_RS01320 or ECP02999172_RS05005 or ECP02999172_RS14565 or (ECP02999172_RS24950 or ECP02999172_RS05005)

2. Hydrolysis of L-alanyl-L-glutamine, EC 3.4.11.23
   L-alanyl-L-glutamine + Water <-> L-alanine + L-glutamine  (cytosol)
   Genes: ECP02999172_RS00830 or ECP02999172_RS24195 or ECP02999172_RS13890 or ECP02999172_RS05765 or ECP02999172_RS01320 or ECP02999172_RS05005 or ECP02999172_RS14565 or (ECP02999172_RS05005 or ECP02999172_RS24950)

3. Hydrolysis of L-alanyl-L-glutamate, EC 3.4.11.23
   L-alanyl-L-glutamate + Water <-> L-alanine + L-glutamate  (cytosol)
   Genes: ECP02999172_RS00830 or ECP02999172_RS24195 or ECP02999172_RS13890 or ECP02999172_RS05765 or ECP02999172_RS01320 or ECP02999172_RS05005 or ECP02999172_RS14565 or (ECP02999172_RS05005 or ECP02999172_RS24950)

4. Hydrolysis of L-alanylglycine, EC 3.4.11.23
   L-alanylglycine + Water <-> L-alanine + Glycine  (cytosol)
   Genes: ECP02999172_RS00830 or ECP02999172_RS24195 or ECP02999172_RS13890 or ECP02999172_RS05765 or ECP02999172_RS01320 or ECP02999172_RS05005 or ECP02999172_RS14565 or (ECP02999172_RS05005 or ECP02999172_RS24950)

5. Hydrolysis of L-alanyl-L-histidine, EC 3.4.11.23
   L-alanyl-L-histidine + Water <-> L-alanine + L-histidine  (cytosol)
   Genes: ECP02999172_RS00830 or ECP02999172_RS24195 or ECP02999172_RS13890 or ECP02999172_RS05765 or ECP02999172_RS01320 or ECP02999172_RS05005 or ECP02999172_RS14565 or (ECP02999172_RS05005 or ECP02999172_RS24950)

6. Hydrolysis of L-alanyl-L-leucine, EC 3.4.11.23
   L-alanyl-L-leucine + Water <-> L-alanine + L-leucine  (cytosol)
   Genes: ECP02999172_RS00830 or ECP02999172_RS24195 or ECP02999172_RS13890 or ECP02999172_RS05765 or ECP02999172_RS01320 or ECP02999172_RS05005 or ECP02999172_RS14565 or (ECP02999172_RS24950 or ECP02999172_RS05005)

7. Hydrolysis of L-alanyl-L-threonine, EC 3.4.11.23
   L-alanyl-L-threonine + Water <-> L-alanine + L-threonine  (cytosol)
   Genes: ECP02999172_RS00830 or ECP02999172_RS24195 or ECP02999172_RS13890 or ECP02999172_RS05765 or ECP02999172_RS01320 or ECP02999172_RS05005 or ECP02999172_RS14565 or (ECP02999172_RS24950 or ECP02999172_RS05005)

8. Hydrolysis of L-methionyl-L-alanine, EC 3.4.11.23
   Water + L-methionyl-L-alanine <-> L-alanine + L-methionine  (cytosol)
   Genes: ECP02999172_RS00830 or ECP02999172_RS24195 or ECP02999172_RS13890 or ECP02999172_RS05765 or ECP02999172_RS01320 or ECP02999172_RS05005 or ECP02999172_RS14565 or (ECP02999172_RS24950 or ECP02999172_RS05005)

9. Hydrolysis of Glycyl-L-methionine, EC 3.4.11.23
   Glycyl-L-methionine + Water <-> Glycine + L-methionine  (cytosol)
   Genes: ECP02999172_RS00830 or ECP02999172_RS24195 or ECP02999172_RS13890 or ECP02999172_RS05765 or ECP02999172_RS01320 or ECP02999172_RS05005 or ECP02999172_RS14565 or (ECP02999172_RS24950 or ECP02999172_RS05005)

10. Hydrolysis of Glycyl-L-asparagine, EC 3.4.11.23
   Glycyl-L-asparagine + Water <-> L-asparagine + Glycine  (cytosol)
   Genes: ECP02999172_RS00830 or ECP02999172_RS24195 or ECP02999172_RS13890 or ECP02999172_RS05765 or ECP02999172_RS01320 or ECP02999172_RS05005 or ECP02999172_RS14565 or (ECP02999172_RS24950 or ECP02999172_RS05005)

11. Hydrolysis of Glycyl-L-aspartate, EC 3.4.11.23
   Glycyl-L-aspartate + Water <-> L-aspartate + Glycine  (cytosol)
   Genes: ECP02999172_RS00830 or ECP02999172_RS24195 or ECP02999172_RS13890 or ECP02999172_RS05765 or ECP02999172_RS01320 or ECP02999172_RS05005 or ECP02999172_RS14565 or (ECP02999172_RS24950 or ECP02999172_RS05005)

12. Hydrolysis of Glycyl-L-glutamine, EC 3.4.11.23
   Glycyl-L-glutamine + Water <-> L-glutamine + Glycine  (cytosol)
   Genes: ECP02999172_RS00830 or ECP02999172_RS24195 or ECP02999172_RS13890 or ECP02999172_RS05765 or ECP02999172_RS01320 or ECP02999172_RS05005 or ECP02999172_RS14565 or (ECP02999172_RS24950 or ECP02999172_RS05005)

13. Hydrolysis of Glycyl-L-glutamate, EC 3.4.11.23
   Glycyl-L-glutamate + Water <-> L-glutamate + Glycine  (cytosol)
   Genes: ECP02999172_RS00830 or ECP02999172_RS24195 or ECP02999172_RS13890 or ECP02999172_RS05765 or ECP02999172_RS01320 or ECP02999172_RS05005 or ECP02999172_RS14565 or (ECP02999172_RS05005 or ECP02999172_RS24950)

14. Hydrolysis of Glycylleucine, EC 3.4.11.2
   Glycylleucine + Water <-> Glycine + L-leucine  (cytosol)
   Genes: ECP02999172_RS00830 or ECP02999172_RS24195 or ECP02999172_RS13890 or ECP02999172_RS05765 or ECP02999172_RS01320 or ECP02999172_RS05005 or ECP02999172_RS14565 or (ECP02999172_RS05005 or ECP02999172_RS24950)

15. Hydrolysis of Glycylphenylalanine, EC 3.4.11.2
   Glycylphenylalanine + Water <-> Glycine + L-phenylalanine  (cytosol)
   Genes: ECP02999172_RS00830 or ECP02999172_RS24195 or ECP02999172_RS13890 or ECP02999172_RS05765 or ECP02999172_RS01320 or ECP02999172_RS05005 or ECP02999172_RS14565 or (ECP02999172_RS05005 or ECP02999172_RS24950)

16. Hydrolysis of Prolylglycine, EC 3.4.13.18
   Glycylproline + Water <-> Glycine + L-proline  (cytosol)
   Genes: ECP02999172_RS00830 or ECP02999172_RS24195 or ECP02999172_RS13890 or ECP02999172_RS05765 or ECP02999172_RS01320 or ECP02999172_RS05005 or ECP02999172_RS14565 or (ECP02999172_RS24950 or ECP02999172_RS05005)

17. Hydrolysis of Glycyl-L-tyrosine, EC 3.4.11.23
   Glycyl-L-tyrosine + Water <-> Glycine + L-tyrosine  (cytosol)
   Genes: ECP02999172_RS00830 or ECP02999172_RS24195 or ECP02999172_RS13890 or ECP02999172_RS05765 or ECP02999172_RS01320 or ECP02999172_RS05005 or ECP02999172_RS14565 or (ECP02999172_RS24950 or ECP02999172_RS05005)

18. Gly-Cys aminopeptidase
   Gly-Cys + Water -> L-cysteine + Glycine  (cytosol)
   Genes: ECP02999172_RS00830 or ECP02999172_RS24195 or ECP02999172_RS13890 or ECP02999172_RS05765 or ECP02999172_RS01320 or ECP02999172_RS05005 or ECP02999172_RS14565 or (ECP02999172_RS24950 or ECP02999172_RS05005)

Genes: ECP02999172_RS00830, ECP02999172_RS24195, ECP02999172_RS13890, ECP02999172_RS05765, ECP02999172_RS01320, ECP02999172_RS05005, ECP02999172_RS14565, ECP02999172_RS24950